One subsystem of Anabaena_sp__PCC_7108_net_KBase_model (jackmeersman/ComputationalBiologyResearch), a genome-scale metabolic model of Anabaena sp. PCC 7108: 6 reactions and 7 genes.
The model file names no subsystems; reactions are grouped by the subsystem or pathway that their identifiers have in BiGG, VMH, KEGG or MetaCyc, so a group may be only a fragment of its pathway.

1. N-Acetyl-beta-alanine amidohydrolase, EC 3.5.1.21
   H2O + N-Acetyl-beta-alanine <-> Acetate + beta-Alanine  (cytosol_0)
   Genes: kb|g.32082.CDS.1111

2. 3 aminopropanal NAD oxidoreductase, EC 1.2.1.-, 1.2.1.19, 1.2.1.3
   NADH + 2 H+ + beta-Alanine <-> H2O + NAD + 3-Aminopropanal  (cytosol_0)
   Genes: kb|g.32082.CDS.3038 or kb|g.32082.CDS.3851

3. Pantoate beta alanine ligase AMP forming, EC 6.3.2.1
   ATP + beta-Alanine + Pantoate -> PPi + AMP + 2 H+ + PAN  (cytosol_0)
   Genes: kb|g.32082.CDS.4310

4. 3-Hydroxypropionyl-CoA hydro-lyase, EC 4.2.1.116, 4.2.1.17
   3-Hydroxypropanoyl-CoA <-> H2O + Acrylyl-CoA  (cytosol_0)
   Genes: kb|g.32082.CDS.1752

5. beta alanyl CoA ammonia lyase acryloyl CoA forming, EC 4.3.1.6
   beta-Alanyl-CoA <-> NH3 + Acrylyl-CoA  (cytosol_0)
   Genes: kb|g.32082.CDS.2574

6. L aspartate 1 carboxy lyase beta alanine forming, EC 4.1.1.11, 4.1.1.15
   L-Aspartate + H+ -> CO2 + beta-Alanine  (cytosol_0)
   Genes: kb|g.32082.CDS.546

Genes: kb|g.32082.CDS.1111, kb|g.32082.CDS.1752, kb|g.32082.CDS.2574, kb|g.32082.CDS.546, kb|g.32082.CDS.3038, kb|g.32082.CDS.3851, kb|g.32082.CDS.4310

Subsystem: beta-Alanine metabolism